Odoribacter_splanchnicus_1651_6_DSM_20712 (opencobra/cobratoolbox): Vitamin B2 metabolism
Organism: Odoribacter splanchnicus
13 reactions and 13 genes.

reaction | equation | compartment | EC | gene rule | PMID
3,4-Dihydroxy-2-butanone-4-phosphate synthase | D-ribulose 5-phosphate(2-) => H+ + Formate + 3,4-dihydroxy-2-butanone 4-phosphate | cytosol | 4.1.99.12 | 709991.5.peg.3709 and 709991.5.peg.3709 | -
riboflavin synthase | 3,4-dihydroxy-2-butanone 4-phosphate + 4-(1-D-Ribitylamino)-5-aminouracil => 2 H2O + phosphate + 6,7-Dimethyl-8-(1-D-ribityl)lumazine | cytosol | 2.5.1.78, 2.5.1.9 | 709991.5.peg.3710 | -
riboflavin synthase | 2 6,7-Dimethyl-8-(1-D-ribityl)lumazine => 4-(1-D-Ribitylamino)-5-aminouracil + Riboflavin | cytosol | 2.5.1.9 | 709991.5.peg.3708 | -
riboflavin kinase | ATP + Riboflavin => H+ + ADP + FMN | cytosol | 2.7.1.26 | 709991.5.peg.2555 and 709991.5.peg.2555 | -
FMN adenylyltransferase | H+ + ATP + FMN => Diphosphate + FAD | cytosol | 2.7.7.2 | 709991.5.peg.2555 and 709991.5.peg.2555 | -
FMN reductase | H+ + NADPH + FMN => NADP+ + Reduced FMN | cytosol | 1.5.1.-, 1.5.1.38, 1.5.1.39 | 709991.5.peg.3604 | -
ferroxidase | 4 H+ + O2 + 4 Fe2+ => 2 H2O + 4 Fe3+ | cytosol | 1.16.3.1 | 709991.5.peg.2022 or 709991.5.peg.2951 | -
GTP cyclohydrolase II | 3 H2O + GTP => 2 H+ + Diphosphate + Formate + 2,5-Diamino-6-hydroxy-4-(5-phosphoribosylamino)-pyrimidine | cytosol | - | 709991.5.peg.3709 | -
diaminohydroxyphosphoribosylaminopyrimidine deaminase | H+ + H2O + 2,5-Diamino-6-hydroxy-4-(5-phosphoribosylamino)-pyrimidine => Ammonium + 5-Amino-6-(5-phosphoribosylamino)uracil | cytosol | - | 709991.5.peg.3707 and 709991.5.peg.3707 | -
5-amino-6-(5-phosphoribosylamino)uracil reductase | H+ + NADPH + 5-Amino-6-(5-phosphoribosylamino)uracil => NADP+ + 5-Amino-6-(5-phosphoribitylamino)uracil | cytosol | 1.1.1.193 | 709991.5.peg.3707 | -
pyrimidine phosphatase | H2O + 5-Amino-6-(5-phosphoribitylamino)uracil => phosphate + 4-(1-D-Ribitylamino)-5-aminouracil | cytosol | 3.1.3.-, 3.1.3.104 | - | -
GTP diphosphokinase | ATP + GTP => H+ + AMP + Guanosine 3-diphosphate 5-triphosphate | cytosol | 2.7.6.5 | 709991.5.peg.2285 or 709991.5.peg.894 | -
5-nucleotidase (dTMP) | H2O + NMN => phosphate + N-Ribosylnicotinamide | cytosol | 3.1.3.35, 3.1.3.5, 3.1.3.89 | 709991.5.peg.1303 or 709991.5.peg.3605 or 709991.5.peg.3516 | -